One subsystem of 407148.6 (emmamglass/PATHGENN), a genome-scale metabolic model of Campylobacter jejuni subsp. jejuni 81116: 8 reactions and 7 genes.
The model file names no subsystems; reactions are grouped by the subsystem or pathway that their identifiers have in BiGG, VMH, KEGG or MetaCyc, so a group may be only a fragment of its pathway.
Gene identifiers with a prefix, such as cju:C8J_1436, appear to be sequence matches in KEGG and can belong to other species.

1. ATP:propanoate adenyltransferase, EC 6.2.1.1, 6.2.1.17
   Propionate + ATP → Propionyladenylate + PPi  (cytosol)
   Genes: cju:C8J_1436

2. Propionyladenylate:Coa Propionyltransferase, EC 6.2.1.1, 6.2.1.17
   CoA + Propionyladenylate ⇌ AMP + H+ + Propionyl-CoA  (cytosol)
   Genes: cju:C8J_1436

3. PTAALT-RXN, EC 2.3.1.-, 2.3.1.222, 2.3.1.8
   Phosphate + Propionyl-CoA ⇌ Propionyl phosphate + CoA  (cytosol)
   Genes: cju:C8J_0656

4. ATP:propanoate phosphotransferase, EC 2.7.2.1, 2.7.2.15
   ATP + Propionate ⇌ ADP + Propionyl phosphate  (cytosol)
   Genes: cju:C8J_0657

5. 2-Hydroxybutane-1,2,3-tricarboxylate hydro-lyase, EC 4.2.1.79
   2-Methylcitrate ⇌ cis-2-Methylaconitate + H2O  (cytosol)
   Genes: mro:MROS_2219

6. 2-Methylisocitrate Dehydratase, EC 4.2.1.99
   H2O + cis-2-Methylaconitate ⇌ Methylisocitrate  (cytosol)
   Genes: cju:C8J_0782

7. 1-Aminocyclopropane-1-Carboxylate Deaminase, EC 3.5.99.7, 4.1.99.4-
   1-Aminocyclopropane-1-carboxylate + H2O ⇌ NH3 + 2-Oxobutyrate  (cytosol)
   Genes: cju:C8J_0562

8. 2-Hydroxybutyrate:NAD+ oxidoreductase, EC 1.1.1.27
   2-Hydroxybutyrate + NAD ⇌ NADH + H+ + 2-Oxobutyrate  (cytosol)
   Genes: cju:C8J_1111

Subsystem: Propanoate metabolism